Inositol phosphate metabolism in Escherichia coli STEC 94C
Subsystem of AGORA2 Escherichia coli STEC 94C, a genome-scale metabolic model of Escherichia coli STEC 94C, version 2.01. It holds 3 reactions and 1 gene.

reaction | equation | compartment | EC | gene rule | PMID
MI1PP: Myo-Inositol 1-Phosphatase | H2O + 1D-myo-inositol 1-phosphate(2-) -> myo-inositol + phosphate | cytosol | 3.1.3.25 | BC19_RS14645 | -
MI3PP: Myo-Inositol 3-Phosphatase | H2O + 1D-myo-inositol 3-phosphate(2-) -> myo-inositol + phosphate | cytosol | 3.1.3.25 | BC19_RS14645 | -
MI4PP: Myo-Inositol 4-Phosphatase | H2O + 1D-myo-inositol 4-phosphate(2-) -> myo-inositol + phosphate | cytosol | 3.1.3.25 | BC19_RS14645 | -